A KEGG organism pathway
Organism: Zymomonas mobilis subsp. mobilis NRRL B-12526 (Prokaryotes > Bacteria > Alphaproteobacteria > Zymomonas)
Genes are placed on KEGG's reference pathway by orthology. The organism may not use every step.

## Reaction sequence 1
Step 1: L-Aspartate => 4-Phospho-L-aspartate. ATP + L-Aspartate <=> ADP + 4-Phospho-L-aspartate (R00480, EC 2.7.2.4). Catalysed by aspartate kinase: lysC (A254_01506).
Step 2: 4-Phospho-L-aspartate => L-Aspartate 4-semialdehyde. L-Aspartate 4-semialdehyde + Orthophosphate + NADP+ <=> 4-Phospho-L-aspartate + NADPH + H+ (R02291, EC 1.2.1.11). Catalysed by aspartate-semialdehyde dehydrogenase: asd2 (A254_01721).
Step 3: L-Aspartate 4-semialdehyde <=> L-Homoserine. L-Homoserine + NAD+ <=> L-Aspartate 4-semialdehyde + NADH + H+ (R01773, EC 1.1.1.3). Catalysed by homoserine dehydrogenase: hom (A254_00790). Alternatively: L-Homoserine + NADP+ <=> L-Aspartate 4-semialdehyde + NADPH + H+ (R01775, EC 1.1.1.3). Catalysed by homoserine dehydrogenase: hom.
Step 4: L-Homoserine => O-Phospho-L-homoserine. ATP + L-Homoserine <=> ADP + O-Phospho-L-homoserine (R01771, EC 2.7.1.39). Catalysed by homoserine kinase type II: thrB (A254_01557).
Step 5: O-Phospho-L-homoserine => L-Threonine. O-Phospho-L-homoserine + H2O <=> L-Threonine + Orthophosphate (R01466, EC 4.2.3.1). Catalysed by threonine synthase: thrC (A254_01279).

## Reaction sequence 2
Step 1: 3-Phospho-D-glycerate <=> 3-Phosphonooxypyruvate. 3-Phospho-D-glycerate + NAD+ <=> 3-Phosphonooxypyruvate + NADH + H+ (R01513, EC 1.1.1.95). Catalysed by D-3-phosphoglycerate dehydrogenase / 2-oxoglutarate reductase: serA (A254_01475).
Step 2: 3-Phosphonooxypyruvate <=> O-Phospho-L-serine. O-Phospho-L-serine + 2-Oxoglutarate <=> 3-Phosphonooxypyruvate + L-Glutamate (R04173, EC 2.6.1.52). Catalysed by phosphoserine aminotransferase: serC (A254_01476).
Step 3: O-Phospho-L-serine => L-Serine. O-Phospho-L-serine + H2O <=> L-Serine + Orthophosphate (R00582, EC 3.1.3.3). Catalysed by phosphoserine phosphatase: serB (A254_00194).

## Further reactions
  Glycine <=> L-Serine. 5,10-Methylenetetrahydrofolate + Glycine + H2O <=> Tetrahydrofolate + L-Serine (R00945, EC 2.1.2.1). Catalysed by glycine hydroxymethyltransferase: glyA2 (A254_00133).
  L-Serine => Pyruvate. L-Serine <=> Pyruvate + Ammonia (R00220, EC 4.3.1.17, 4.3.1.19). Catalysed by L-serine dehydratase: sdaB (A254_01048); threonine dehydratase: tdcB (A254_00065).
  Dihydrolipoylprotein => Lipoylprotein. Dihydrolipoylprotein + NAD+ <=> Lipoylprotein + NADH + H+ (R03815, EC 1.8.1.4). Catalysed by dihydrolipoyl dehydrogenase: lpd (A254_00761).
  L-Threonine <=> Glycine. L-Threonine <=> Glycine + Acetaldehyde (R00751, EC 4.1.2.48). Catalysed by threonine aldolase: ltaE (A254_00009).
  Glycine => 5-Aminolevulinate. Succinyl-CoA + Glycine <=> 5-Aminolevulinate + CoA + CO2 (R00830, EC 2.3.1.37). Catalysed by 5-aminolevulinate synthase: hemA (A254_00135).
  Glycine <=> L-Allothreonine. L-Allothreonine <=> Glycine + Acetaldehyde (R06171, EC 4.1.2.48). Catalysed by threonine aldolase: ltaE.
  L-Threonine => 2-Oxobutanoate. L-Threonine <=> 2-Oxobutanoate + Ammonia (R00996, EC 4.3.1.19). Catalysed by threonine dehydratase: tdcB.
  L-Serine => Phosphatidylserine. CDP-diacylglycerol + L-Serine <=> CMP + Phosphatidylserine (R01800, EC 2.7.8.8). Catalysed by CDP-diacylglycerol---serine O-phosphatidyltransferase: A254_00172.
  L-Serine => L-Tryptophan. L-Serine + Indoleglycerol phosphate <=> L-Tryptophan + D-Glyceraldehyde 3-phosphate + H2O (R02722, EC 4.2.1.20). Catalysed by tryptophan synthase alpha chain: trpA (A254_00690); tryptophan synthase beta chain: trpB (A254_00689).
  D-Glycerate <=> Hydroxypyruvate. D-Glycerate + NAD+ <=> Hydroxypyruvate + NADH + H+ (R01388, EC 1.1.1.81). Catalysed by glyoxylate/hydroxypyruvate reductase: ghrA (A254_01287).
  D-Glycerate <=> Hydroxypyruvate. D-Glycerate + NADP+ <=> Hydroxypyruvate + NADPH + H+ (R01392, EC 1.1.1.79, 1.1.1.81). Catalysed by glyoxylate/hydroxypyruvate reductase: ghrA.
  D-Glycerate => 2-Phospho-D-glycerate. D-Glycerate + ATP <=> 2-Phospho-D-glycerate + ADP (R08572, EC 2.7.1.165). Catalysed by glycerate 2-kinase: glxK (A254_01157).
  2-Phospho-D-glycerate <=> 3-Phospho-D-glycerate (R01518, EC 5.4.2.11). Catalysed by 2,3-bisphosphoglycerate-dependent phosphoglycerate mutase: gpmA (A254_00092).

## Compounds on the reference map, across all species
CO2; Ammonia; Pyruvate; Glycine; Glyoxylate; L-Aspartate; L-Serine; L-Tryptophan; L-Cysteine; Tetrahydrofolate; 2-Oxobutanoate; Choline; 5,10-Methylenetetrahydrofolate; Hydroxypyruvate; L-Threonine; 3-Phospho-D-glycerate; Sarcosine; D-Glycerate; L-Homoserine; Creatine; 5-Aminolevulinate; L-Aspartate 4-semialdehyde; Methylglyoxal; Betaine aldehyde; Guanidinoacetate; 2-Phospho-D-glycerate; Betaine; D-Serine; 1,3-Diaminopropane; O-Phospho-L-serine; N,N-Dimethylglycine; O-Phospho-L-homoserine; [Protein]-S8-aminomethyldihydrolipoyllysine; Aminoacetone; Lipoylprotein; L-Cystathionine; Phosphatidylserine; Dihydrolipoylprotein; 4-Phospho-L-aspartate; (R)-1-Aminopropan-2-ol; 3-Phosphonooxypyruvate; L-2,4-Diaminobutanoate; L-2-Amino-3-oxobutanoic acid; L-Allothreonine; Ectoine; N(gamma)-Acetyldiaminobutyrate; 5-Hydroxyectoine; N(alpha)-Acetyl-L-2,4-diaminobutyrate

The pathway described above: Glycine, serine and threonine metabolism - Zymomonas mobilis subsp. mobilis NRRL B-12526
KEGG pathway zmr00260
Class: Metabolism > Amino acid metabolism

Serine is derived from 3-phospho-D-glycerate, an intermediate of glycolysis, and glycine is derived from serine. Threonine is an essential amino acid, which animals cannot synthesize. In bacteria and plants, threonine is derived from aspartate.

## Modules complete in this genome
  Serine biosynthesis, glycerate-3P => serine (M00020)
  Threonine biosynthesis, aspartate => homoserine => threonine (M00018)

## Related pathways
  Glycolysis / Gluconeogenesis; Citrate cycle (TCA cycle); Purine metabolism; Alanine, aspartate and glutamate metabolism; Cysteine and methionine metabolism; Valine, leucine and isoleucine biosynthesis; Lysine biosynthesis; Arginine and proline metabolism; Cyanoamino acid metabolism; D-Amino acid metabolism; Glycerophospholipid metabolism; Pyruvate metabolism; Glyoxylate and dicarboxylate metabolism; Propanoate metabolism; Methane metabolism; Porphyrin metabolism; Sulfur metabolism
